A KEGG organism pathway
Organism: Rickettsia prowazekii RpGvF24 (Prokaryotes > Bacteria > Alphaproteobacteria > Rickettsia)
The steps and any description are KEGG's general ones. This genome's genes are matched to them by orthology.

[Genes]
MA7_r04355: 16S ribosomal RNA [K01977]
MA7_r04357: 23S ribosomal RNA [K01980]
MA7_r04353: 5S ribosomal RNA [K01985]
rpsA (MA7_02495): 30S ribosomal protein S1 [K02945]
rpsB (MA7_00410): 30S ribosomal protein S2 [K02967]
rpsC (MA7_03135): 30S ribosomal protein S3 [K02982]
rpsD (MA7_01675): 30S ribosomal protein S4 [K02986]
rpsE (MA7_03080): 30S ribosomal protein S5 [K02988]
rpsF (MA7_00180): 30S ribosomal protein S6 [K02990]
MA7_00635: 30S ribosomal protein S7 [K02992]
rpsH (MA7_03095): 30S ribosomal protein S8 [K02994]
rpsI (MA7_01140): 30S ribosomal protein S9 [K02996]
rpsJ (MA7_03170): 30S ribosomal protein S10 [K02946]
MA7_03050: 30S ribosomal protein S11 [K02948]
rpsL (MA7_00630): 30S ribosomal protein S12 [K02950]
rpsM (MA7_03055): 30S ribosomal protein S13 [K02952]
rpsN (MA7_03100): 30S ribosomal protein S14 [K02954]
rpsO (MA7_02415): 30S ribosomal protein S15 [K02956]
rpsP (MA7_04240): 30S ribosomal protein S16 [K02959]
rpsQ (MA7_03120): 30S ribosomal protein S17 [K02961]
rpsR (MA7_00185): 30S ribosomal protein S18 [K02963]
rpsS (MA7_03145): 30S ribosomal protein S19 [K02965]
rpsT (MA7_03035): 30S ribosomal protein S20 [K02968]
rpsU (MA7_02945): 30S ribosomal protein S21 [K02970]
rplA (MA7_00660): 50S ribosomal protein L1 [K02863]
rplB (MA7_03150): 50S ribosomal protein L2 [K02886]
rplC (MA7_03165): 50S ribosomal protein L3 [K02906]
rplD (MA7_03160): 50S ribosomal protein L4 [K02926]
rplE (MA7_03105): 50S ribosomal protein L5 [K02931]
rplF (MA7_03090): 50S ribosomal protein L6 [K02933]
rplI (MA7_00190): 50S ribosomal protein L9 [K02939]
rplJ (MA7_00665): 50S ribosomal protein L10 [K02864]
rplK (MA7_00655): 50S ribosomal protein L11 [K02867]
rplL (MA7_00670): 50S ribosomal protein L7/L12 [K02935]
rplM (MA7_01135): 50S ribosomal protein L13 [K02871]
rplN (MA7_03115): 50S ribosomal protein L14 [K02874]
rplO (MA7_03070): 50S ribosomal protein L15 [K02876]
rplP (MA7_03130): 50S ribosomal protein L16 [K02878]
rplQ (MA7_03040): 50S ribosomal protein L17 [K02879]
rplR (MA7_03085): 50S ribosomal protein L18 [K02881]
rplS (MA7_00540): 50S ribosomal protein L19 [K02884]
rplT (MA7_02915): 50S ribosomal protein L20 [K02887]
rplU (MA7_03630): 50S ribosomal protein L21 [K02888]
rplV (MA7_03140): 50S ribosomal protein L22 [K02890]
rplW (MA7_03155): 50S ribosomal protein L23 [K02892]
rplX (MA7_03110): 50S ribosomal protein L24 [K02895]
MA7_02900: 50S ribosomal protein L25/general stress protein Ctc [K02897]
rpmA (MA7_03635): 50S ribosomal protein L27 [K02899]
rpmB (MA7_00475): 50S ribosomal protein L28 [K02902]
MA7_03125: 50S ribosomal protein L29 [K02904]
rpmD (MA7_03075): 50S ribosomal protein L30 [K02907]
MA7_00480: 50S ribosomal protein L31 [K02909]
rpmF (MA7_03740): 50S ribosomal protein L32 [K02911]
rpmG (MA7_04245): 50S ribosomal protein L33 [K02913]
rpmH (MA7_02920): 50S ribosomal protein L34 [K02914]
rpmI (MA7_02910): 50S ribosomal protein L35 [K02916]
rpmJ (MA7_02210): 50S ribosomal protein L36 [K02919]

The pathway described above: Ribosome - Rickettsia prowazekii RpGvF24
KEGG pathway rpv03010
Class: Genetic Information Processing > Translation
